Pyrimidine catabolism in an organism or community that the file does not name
Subsystem of Skeletal Muscle ['T1(81365)'] (ACabbia/tissueModels-distance), a genome-scale metabolic model of an organism or community that the file does not name. It holds 6 reactions and 7 genes.
The model file names no subsystems; reactions are grouped by the subsystem or pathway that their identifiers have in BiGG, VMH, KEGG or MetaCyc, so a group may be only a fragment of its pathway.

1. 2-deoxy-D-ribose 1-phosphate phosphorylase (2DR1PP)
   2-deoxy-D-ribofuranose 1-phosphate(2-) + H2O → 2-deoxy-D-ribose + phosphate  (cytoplasm)

2. dihydropyrimidinase (5,6-dihydrouracil) (DHPM1), EC 3.5.2.2
   5,6-dihydrouracil + H2O → N-carbamoyl-beta-alaninate + H+  (cytoplasm)
   Genes: HGNC:3013 or HGNC:3014 or HGNC:3015

3. b-ureidopropionase (UPPN), EC 3.5.1.6
   N-carbamoyl-beta-alaninate + H2O + 2 H+ → beta-alanine + CO2 + ammonium  (cytoplasm)
   Genes: HGNC:16297

4. dihydrouracil dehydrogenase (NADP) (DURAD), EC 1.3.1.2
   5,6-dihydrouracil + NADP(3-) ⇌ H+ + NADPH(4-) + uracil  (cytoplasm)
   Genes: HGNC:3012

5. ATP:deoxycitidine 5-phosphotransferase Pyrimidine metabolism EC:2.7.1.74 (r0377)
   ATP(4-) + 2'-deoxycytidine → ADP(3-) + dCMP(2-) + H+  (cytoplasm)
   Genes: HGNC:2704

6. (R)-3-Amino-2-methylpropanoate:2-oxoglutarate aminotransferase EC:2.6.1.22 (r0483)
   (R)-3-aminoisobutyric acid + 2-oxoglutarate(2-) ⇌ 2-methyl-3-oxopropanoate + L-glutamate(1-)  (mitochondrion)
   Genes: HGNC:23

Genes: HGNC:3013, HGNC:3014, HGNC:3015, HGNC:3012, HGNC:16297, HGNC:2704, HGNC:23